NAD biosynthesis from 2-amino-3-carboxymuconate semialdehyde in an organism or community that the file does not name
Subsystem of filtered-Reactions.tbl (DriesClose/Validation-PaRMMoSaHN), a genome-scale metabolic model of an organism or community that the file does not name. It holds 3 reactions and 4 genes.

reaction | equation | compartment | EC | gene rule | PMID
deamido-NAD+:ammonia ligase (AMP-forming) | NH3 + ATP + Deamido-NAD => 2 H+ + NAD + AMP + PPi | cytosol | 6.3.5.1 | KMAKEL_14305 | -
Deamido-NAD+:L-glutamine amido-ligase (AMP-forming) | H2O + ATP + L-Glutamine + Deamido-NAD => 2 H+ + NAD + L-Glutamate + AMP + PPi | cytosol | 6.3.5.1 | KMAKEL_14305 | -
Nicotinate-nucleotide:pyrophosphate phosphoribosyltransferase (carboxylating) | H+ + PRPP + Quinolinate => CO2 + PPi + Nicotinate ribonucleotide | cytosol | 2.4.2.19 | KMAKEL_05355 or KMAKEL_05360 or KMAKEL_16890 | -

Genes: KMAKEL_14305, KMAKEL_05355, KMAKEL_05360, KMAKEL_16890